AGORA2 Cutibacterium acnes HL063PA1: Exchange/demand reaction
Organism: Cutibacterium acnes HL063PA1
473 reactions and 112 genes.

reaction | equation | compartment | EC | gene rule | PMID
DM_atp_c_: Demand for ATP, Cytosolic | ATP + H2O → ADP + H+ + phosphate | cytosol | - | - | -
dreplication: DNA replication | → DNA replication | cytosol | - | (WP_002515815.1 or HMPREF9611_RS08930) and unknown genes and HMPREF9611_RS0111270 and HMPREF9611_RS08970 and unknown gene and HMPREF9611_RS01955 and (WP_002515607.1 or HMPREF9611_RS02905) and unknown genes and HMPREF9611_RS07950 and (HMPREF9611_RS09650 or WP_002517034.1 or HMPREF9611_RS04825 or WP_002516468.1) and HMPREF9611_RS02500 and HMPREF9611_RS00555 and HMPREF9611_RS08935 and unknown genes and HMPREF9611_RS02485 and (WP_002515747.1 or HMPREF9611_RS08975) and (HMPREF9611_RS07780 or WP_002534294.1) and HMPREF9611_RS01735 and HMPREF9611_RS04895 | -
pbiosynthesis: Protein biosynthesis | → Protein biosynthesis | cytosol | - | HMPREF9611_RS00150 and HMPREF9611_RS03470 and HMPREF9611_RS05640 and HMPREF9611_RS00075 and HMPREF9611_RS00065 and (WP_002518698.1 or HMPREF9611_RS07700) and HMPREF9611_RS10350 and HMPREF9611_RS05785 and HMPREF9611_RS01865 and HMPREF9611_RS00070 and HMPREF9611_RS0111360 and HMPREF9611_RS08075 and HMPREF9611_RS00210 and (HMPREF9611_RS05580 or HMPREF9611_RS10170) and HMPREF9611_RS03205 and (HMPREF9611_RS11020 or HMPREF9611_RS10180) and HMPREF9611_RS00140 and HMPREF9611_RS00335 and HMPREF9611_RS11110 and HMPREF9611_RS00145 and HMPREF9611_RS01125 and HMPREF9611_RS00115 and HMPREF9611_RS00160 and unknown genes and HMPREF9611_RS05805 and HMPREF9611_RS05230 and HMPREF9611_RS11065 and HMPREF9611_RS02090 and HMPREF9611_RS09655 and HMPREF9611_RS03180 and HMPREF9611_RS02315 and HMPREF9611_RS09645 and HMPREF9611_RS00035 and HMPREF9611_RS00685 and HMPREF9611_RS01820 and HMPREF9611_RS00155 and HMPREF9611_RS11075 and HMPREF9611_RS02085 and HMPREF9611_RS11105 and (HMPREF9611_RS0111520 or WP_002516783.1) and HMPREF9611_RS05680 and unknown gene and (HMPREF9611_RS05485 or HMPREF9611_RS10185) and HMPREF9611_RS01835 and HMPREF9611_RS07895 and HMPREF9611_RS00125 and unknown gene and HMPREF9611_RS00060 and HMPREF9611_RS08980 and HMPREF9611_RS00090 and HMPREF9611_RS03465 and HMPREF9611_RS00230 and HMPREF9611_RS00120 and HMPREF9611_RS00330 and HMPREF9611_RS00220 and HMPREF9611_RS11070 and HMPREF9611_RS00100 and HMPREF9611_RS09590 and HMPREF9611_RS00215 and HMPREF9611_RS02080 and HMPREF9611_RS05790 and HMPREF9611_RS00110 and HMPREF9611_RS00080 and HMPREF9611_RS07160 and HMPREF9611_RS09640 and (HMPREF9611_RS10365 or HMPREF9611_RS00205) and HMPREF9611_RS05010 and HMPREF9611_RS05455 and HMPREF9611_RS05800 and (HMPREF9611_RS10175 or HMPREF9611_RS00130) and HMPREF9611_RS00105 and (HMPREF9611_RS01455 or HMPREF9611_RS10190) and HMPREF9611_RS00135 and HMPREF9611_RS00095 and HMPREF9611_RS00085 and unknown gene | -
rtranscription: RNA transcription | → RNA transcription | cytosol | - | unknown gene and HMPREF9611_RS11085 and HMPREF9611_RS05655 and HMPREF9611_RS09225 and unknown gene and HMPREF9611_RS11080 and HMPREF9611_RS00225 and HMPREF9611_RS11930 and HMPREF9611_RS05365 and unknown genes and (HMPREF9611_RS05585 or WP_002519321.1) and HMPREF9611_RS02550 | -
Boundary reactions, cytosol, leaves the system: 4-Hydroxy-benzyl alcohol; 5-deoxyribose; 5-Methylthio-D-ribose; S-Adenosyl-4-methylthio-2-oxobutanoate; Hydroquinone; Sodium; Biotin; 5-Deoxyadenosine; L-homocysteine; teichuronic acid (GlcA + GalNac, 45 repeating unit); [ThiS protein].
Boundary reactions, cytosol, both ways: 4,5-dihydroxy-2,3-pentanedione; Produced biomass; Peptidoglycan polymer (n-1 subunits); Sulfur; Thiocarboxy-[ThiS protein].
Boundary reactions, extracellular space, both ways: 1-hydroxy S-ibuprofen; 1-hydroxy S-ibuprofen-glucuronide; 1-OH-midazolam-glucuronide; 1-OH-midazolam; 2-Demethylmenaquinone 8; 2-hydroxy-atorvastatin-acid / ortho-hydroxy-atorvastatin acid; 2-hydroxy-atorvastatin-acyl-glucuronide; 2-hydroxy-atorvastatin-lactone / ortho-hydroxy-atorvastatin lactone; 2-hydroxy-atorvastatin-lactone-glucuronide; 2-hydroxy-S-ibuprofen; 2-hydroxy S-ibuprofen-glucuronide; 2-Hydroxycarbamazepine; 2-Hydroxy Carbamazepine Glucuronide; 2-Hydroxymetronidazole; 2-Hydroxymetronidazole Glucuronide; 3-hydroxy S-ibuprofen; 3-hydroxy S-ibuprofen-glucuronide; 3-methoxy-acetaminophen; 3-Hydroxycarbamazepine; 3-Hydroxy Carbamazepine Glucuronide; 3-Hydroxydesloratadine; 3-Hydroxydesloratadine Glucuronide; 3-Hydroxy N-Desethylamiodarone (3-Hydroxy_MDEA) (M8); 3-Hydroxy N-Desethylamiodarone Glucuronide (3-Hydroxy_MDEA_Glc) (M15); 3-Hydroxymorphinan; 3-Hydroxymorphinan O-Glucuronide; 4-Amino-5-hydroxymethyl-2-methylpyrimidine; 4-Dehydroxytempol; 4-Dehydroxytempol 1-O-Glucuronide; 4-OH-midazolam-glucuronide; 4-Hydroxydiclofenac; 4-Hydroxydiclofenac Glucuronide; 4-Hydroxybenzyl Ketoprofen; 4-Hydroxybenzyl Ketoprofen Glucuronide; 4-Hydroxy Levamisole (M1); 4-Hydroxy Levamisole Glucuronide; 4-Hydroxymethamphetamine; 4-Hydroxymethamphetamine Glucuronide; 4-Hydroxypropanolol; 4-Hydroxypropranolol Glucuronide; 4-Hydroxytriazolam; 4-Hydroxy Triazolam Glucuronide; 4-Hydroxyvoriconazole; 4-Hydroxyvoriconazole Glucuronide; 4-OH-midazolam; 5-Hydroxy-Sulfapyridine; 5-Hydroxy-Sulfapyridine-O-Glucuronide; 5-hydroxy-fluvastatin; 5-hydroxy-fluvastatin-glucuronide; 6-beta-OH-gliclazide; 6-beta-OH-gliclazide-glucuronide; 6-hydroxy-fluvastatin; 6-hydroxy-fluvastatin-glucuronide; 7-beta-OH-gliclazide; 7-beta-OH-gliclazide-glucuronide; 7-hydroxy-Efavirenz; 7-hydroxy-Efavirenz Glucuronide; 8,14-Dihydroxyefavirenz; 8,14-Dihydroxyefavirenz Glucuronide; 8-hydroxy-Efavirenz; 8-hydroxy-Efavirenz Glucuronide; N-Hydroxylated Phenacetin; N-Hydroxylated Phenacetin Glucuronide; R-6-Hydroxywarfarin; R-6-Hydroxywarfarin Glucuronate; R-7-Hydroxywarfarin; R-7-Hydroxy Warfarin Glucuronate; R-8-Hydroxywarfarin; R-8-Hydroxywarfarin Glucuronate; S-4-Hydroxywarfarin; S-4-Hydroxywarfarin Glucuronate; S-6-Hydroxywarfarin; S-6-Hydroxywarfarin Glucuronate; Acetate; Acetyl 4-Aminobenzoylglycine; Acetyl 4-Aminobenzoylglycine Glucuronide; N-acetyl-D-glucosamine; acetaminophen/ paracetamol; Acetaminophen Glucuronide; Acetaminophen glucuronide; (R)-Acetoin; Adenine; Adenosylcobalamin; D-alanine; L-alanine; L-alanyl-L-aspartate; L-alanyl-L-glutamine; L-alanyl-L-glutamate; L-alanylglycine; L-alanyl-L-histidine; L-alanyl-L-leucine; L-alanyl-L-threonine; Allantoin; 4-Hydroxyalprazolam; 4-Hydroxyalprazolam Glucuronide; Alpha-Hydroxyalprazolam; Alpha-Hydroxyalprazolam Glucuronide; Desmethylalfentanil (AM14); Desmethylalfentanil Glucuronide (AM14 Glucuronide); AM1c (cyclosporine); AM1c-glucuronide (cyclosporine); N-(4-Hydroxyphenyl)Propanamide (AM5); N-(4-Hydroxyphenyl)Propanamide Glucuronide (AM5 Glucuronide); Desmethylnoralfentanil (AM6); Desmethylnoralfentanil Glucuronide (AM6 Glucuronide); Amiodarone; Carboxylamiodarone (M12); Carboxylamiodarone Glucuronide (M19); Amiodarone Glucuronide (M16); 4-Aminobenzoylglycine; 4-Aminobenzoylglycine Glucuronide; Oxidation Product Of M3 M6; Amantadine M6 Glucuronide; D-Arabinose; Arbutin; L-arginine; L-asparagine; atorvastatin-acid; atorvastatin-acyl-glucuronide / G2; atorvastatin-ether-glucuronide -G1; atorvastatin-lactone; atorvastatin-lactone-ether-glucuronide / G3; (Bis-(P-Hydroxyphenyl)-Pyridyl-2-Methane; Bis-(P-Hydroxy-Phenyl)-Pyridyl-2-Methane Glucuronide; BILR 355; BILR M10; BILR M12; BILR M14; BILR M15; BILR M16; BILR M7; Bosentan; Bosentan Glucuronide; Biotin; benzoate; Benzoic Acid Glucuronide; calcium(2+); S-carboxy ibuprofen; S-carboxy ibuprofen glucuronide; Cob(I)alamin; Cob(II)alamin; Carbamazepine; Carbamazepine Glucuronide; Cadmium; CD6168; CD6168 Glucuronide; cellobiose; L-cysteinylglycine; Chloramphenicol; Chloramphenicol 3-Glucuronide.
Boundary reactions, extracellular space, both ways: Citrate; Chloride; Celecoxib; Carboxycelecoxib; Carboxycelecoxib Glucuronide; Celecoxib Glucuronide; Clopidogrel Carboxylic Acid; Clopidogrel Acyl-Beta-D-Glucuronide; Carbon dioxide; Co2+; cerivastatin-M1; cerivastatin-M23; cytosine; Cu2+; cerivastatin-M1-glucuronide; cerivastatin-M23-glucuronide; L-cysteine; Deaminated Amiodarone (M5); Deaminated Amiodarone Glucuronide (M14); Diclofenac; Diclofenac Acyl Glucuronide; Di-N-Desethylamiodarone (DDEA); Di-N-Desethylamiodarone Glucuronide Conjugate (DDEA_Glc); Desmethylastemizole; Desmethylastemozole Glucuronide; Gemcitabine; 2,2-Difluorodeoxyuridine; Digoxin; Digoxin 16-Glucuronide; Deleobuvir; Deleobuvir Glucuronide; Dimethyl sulfide; Dimethyl sulfoxide; 5-O-Desmethyl Donepezil; 6-O-Desmethyldonepezil; Donepezil Metabolite M11; Donepezil Metabolite M12; Donepezil Metabolite M13; Donepezil Metabolite M14; Donepezil Metabolite M9; Etravarine Dihydroxylated (M4, M5, M6); Etravarine Dihydroxylated Glucuronide; Dihydroxyvoriconazole; Dihydroxyvoriconazole Glucuronide; 2-deoxy-D-ribose; Dextrorphan; Dextrorphan O-Glucuronide; Efavirenz; Efavirenz Glucuronide; Eltrombopag; Eltrombopag Glucuronide (M2); Eltrombopag M3 (Glucuronide Conjugate); Eltrombopag M4 (Glucuronide Conjugate); Estradiol c; 17beta-estradiol 3-glucosiduronic acid; Estriol c; 16-Glucuronide-estriol; Estrone cytosol; estrone 3-glucosiduronic acid; Ezetimibe; Ezetimibe Glucuronide; Fe2+; Fe3+; Formate; D-Fructose; fluvastatin; fluvstatin-glucuronide; des-isopropyl-dihydro-fluvastatin-tetranor; des-isopropyl-dihydro-fluvastatin-tetranor-glucuronide; D-Galactose; galactitol; D-Glucosamine; glycolaldehyde; glucuronide-conjugate of 3-methoxy-acetaminophen; D-glucose; D-glucuronate; Galantamine; Galantamine Glucuronide; Glycine; Glycyl-L-asparagine; Glycyl-L-aspartate; glycine betaine; Glycerol; Glycerol 3-phosphate; Gly-Cys; Glycyl-L-glutamine; Glycyl-L-glutamate; Glycylleucine; Glycyl-L-methionine; Glycylphenylalanine; Glycylproline; Glycyl-L-tyrosine; Gemfibrozil; Gemfibrozil 1-O-Beta-Glucuronide; Gemfibrozil M1 (4-Ring Hydroxylated Metabolite); Gemfibrozil M2 (Benzyl Alcohol Metabolite); Gemfibrozil M3 (Benzoic Acid Metabolite); M3 Glucuronide; M2 Glucuronide; M1 Glucuronide; glucuronide-thiomethyl-acetaminophen conjugate; proton; Water; Hydrogen sulfide; Hg2+; Hesperetin; Hesperetin 3,7-Diglucuronide; Hesperetin 3-O-Glucuronide (Aglycone Of Hesperidin); Hesperetin 3-O-Sulfate; Hesperetin 3-O-Glucuronide 7-Sulfate; Hesperetin 7-O-Glucuronide (Aglycone Of Hesperidin); Hesperetin 7-O-Sulfate; Hesperetin 7-O-Glucuronide 3-Sulfate; Hypoxanthine; ibuprofen-S; ibuprofen acyl glucuronide; L-isoleucine; Indomethacin; Indomethacin Glucuronide; Indole; myo-inositol; Indinavir; Indanyl Glucuronide M1; Isosorbide 5-Mononitrate; Isosorbide 5-Mononitrate 2-Beta-D-Glucuronide; potassium; Ketoprofen (2-(3-Benzoylphenyl)Propionic Acid); Ketoprofen Glucuronide; D-lactate; L-lactate; Lactulose; L-leucine; Losartan-E3174/ losartan-M6; Losartan; Losartan-N1-glucuronide; Losartan-M4 (glucuronide derivative); Losartan-N2-glucuronide / Losartan-M7; L-lysine; Maltose; Maltohexaose; maltotriose; D-Mannose; Midazolam; Midazolam Glucuronide; Midazolam-Glucuronide; D-Methionine; L-methionine; L-methionyl-L-alanine; L-methionine-R-sulfoxide; L-Methionine Sulfoxide.
Boundary reactions, extracellular space, both ways: magnesium; Misonidazole; Misonidazole Glucuronide; Mn2+; D-Mannitol; Menaquinone 8; Morphine; Morphine 3-Glucuronide; Morphine 6-Glucuronide; Metronidazole; Metronidazole Beta-D-Glucuronide; Nitrous oxide; Sodium; Nicotinate; Nicotinamide; Ammonium; NMN; Nitric oxide; Nitrite; Nitrate; Nisoldipine (M5); Nisoldipine (M5) Glucuronide; Norverapamil; Norverapamil Glucuronide; O2; O-Desmethylepigalantamine; O-Desmethylepigalantamine Glucuronide; O-Desmethylgalantamine; O-Desmethylgalantamine Glucuronide; Etravarine Monohydroxylated (M1, M2, M3); Etravarine Monohydroxylated Glucuronide (M7); P-Hydroxyphenobarbital; Phenobarbital O-Glucuronide; Ornithine; oxalate(2-); Lead; L-phenylalanine; Protoheme; p-hydroxyphenylpropionic acid; 3-(3-Hydroxyphenyl)Propionate Glucuronide; Phenacetin Glucuronide; hydrogenphosphate; Pimelate; (R)-Pantothenate; Propionate; Diphosphate; L-proline; Probenecid; Probenecid Acyl Beta-D-Glucuronide; Prontosil; Prontosil Glucuronide; Propranolol; Propranolol Glucuronide; Paroxetine Mi; Paroxetine Mii; Paroxetine Mii Glucuronide; Paroxetine Mi Glucuronide; pitavastatin; pitavastatin-glucuronide; pravastatin; pravastatin glucuronide; Pyridoxine; R406; Lactam N-Glucuronide Of R406; R529; Glucuronide R529; Regorafenib; regorafenib-N-ß-glucuronide; Repaglinide; Repaglinide Acyl-Beta-D-Glucuronide; D-ribose; Riboflavin; SKF 104557 (N-Despropyl Ropinirole); SKF 104557 Carbamyl Glucuronide; SKF 96990; SKF 96990 Glucuronide; Hydroxy Ropinirole; SKF 89124 Glucuronide; rosuvastatin; rosuvastatin-glucuronide; Salicin; Sb-611855 (Intermediate Of M3); Sb_Y (Intermediate Of M4); D-glucitol; SCH 488128; SCH 57871; SCH 57871 Glucuronide; D-serine; L-serine; Nw 1689 (N-Dealkylated Safinamide); Nw 1689 Acyl Glucuronide; Sulfathiazole; Sulfathiazole Glucuronide; simvastatin-acyl-glucuronide; 2-Sulfamoylacetylphenol; 2-Sulfamoylacetylphenol Glucuronide; simvastatin dihydroxy acid form; SN-38; SN38 glucuronide; sulfate; Spermidine; Sulfinpyrazone; Sulfinpyrazone Glucuronide; Sulfinpyrazone Sulfone; Sulfinpyrazone Sulfone Glucuronide; Sitagliptin; Sitagliptin M3 (Ether Glucuronide Conjugate Of A Hydroxylated Derivative); Sitagliptin M4 (N-Carbomyl Glucuronide Conjugate); Succinate; Sucrose; N-(2-Methyl-3-Chlorophenyl)-Anthranilic Acid; Troglitazone; Troglitazone Glucuronide; Thiamin; thiomethyl-sulphoxide-conjugate-acetaminophen; Tolfenamic Acid; Tolfenamic Acid 1A; Tolfenamic Acid 1B; Tolfenamic Acid 1X; Tolfenamic Acid 2; Tolfenamic Acid 2A; Tolfenamic Acid 3; Tolfenamic Acid 4; N-(2-Hydroxymethyl-3-Chlorophenyl)-Anthranilic Acid; N-(2-Hydroxymethyl-3-Chloro-4-Hydroxyphenyl)-Anthranilic Acid; N-(2-Formyl-3-Chlorophenyl) Anthranilic Acid; N-(2-Methyl-3- Chloro-4-Hydroxyphenyl)-Anthranilic Acid; Tolfenamic Acid M4A; N-(2-Methyl-3-Chloro-5-Hydroxyphenyl)-Anthranilic Acid; Tolfenamic Acid M5A; Tolfenamic Acid M5B; N-(2-Carboxy-3-Chlorophenyl)-Anthranilic Acid; N-(2-Methyl-3-Chloro-4-Metoxyphenyl)-Anthranilic Acid; Telmisartan; Telmisartan Glucuronide; thiomethyl-conjugate-acetaminophen; Tolcapone; Tolcapone N-Acetyl Amino Metabolite; Tolcapone N-Acetyl Amino Glucuronide; Tolcapone Amine Derivative; Tolcapone Amine Glucuronide; Tolcapone 3-Beta-D-Glucuronide; Tempol 1-O-Glucuronide And 4-O-Glucoside; Tempol 4-O-Glucoside; Tempol 4-O-Glucuronide; Tempol Hydroxylamine; Trehalose; L-tryptophan; thiomethyl-sulphoxide-acetaminophen-glucuronide; L-tyrosine.
Boundary reactions, extracellular space, both ways: uracil; L-valine; Zinc.